Cardiolipin Biosynthesis CL(8:0/15:0/i-18:0/i-22:0) (SMP0311066)

Organism: Mus musculus
Category: Metabolite Pathway / Metabolic

Reactions among these elements:
1. Dihydroxyacetone phosphate + NADH => Glycerol 3-phosphate + NAD; catalyst: Glycerol-3-phosphate dehydrogenase [NAD(+)], cytoplasmic (Gpd1)
2. Octanoyl-CoA + Glycerol 3-phosphate => Coenzyme A + LysoPA(8:0/0:0); catalyst: Glycerol-3-phosphate acyltransferase (Gpam)
3. LysoPA(8:0/0:0) + Pentadecanoyl-CoA => Coenzyme A + PA(8:0/15:0); catalyst: 1-Acyl-sn-glycerol-3-phosphate acyltransferase epsilon

Proteins:
Glycerol-3-phosphate dehydrogenase [NAD(+)], cytoplasmic (Gpd1, P13707); Glycerol-3-phosphate dehydrogenase [NAD(+)], cytoplasmic (Gpd1, Q5DTS5); 1-Acyl-sn-glycerol-3-phosphate acyltransferase epsilon (Agpat5, Q9D1E8); 1-acyl-sn-glycerol-3-phosphate acyltransferase epsilon (Agpat5, Q8CGN6); Phosphatidate cytidylyltransferase 2 (Cds2, Q99L43); Phosphatidate cytidylyltransferase 2 (Cds2, Q6NSU1); CDP-diacylglycerol--glycerol-3-phosphate 3-phosphatidyltransferase, mitochondrial (Pgs1, Q8BHF7); CDP-diacylglycerol--glycerol-3-phosphate 3-phosphatidyltransferase, mitochondrial (Pgs1, Q8R4R7); Phosphatidylglycerophosphatase and protein-tyrosine phosphatase 1 (Ptpmt1, Q66GT5); Phosphatidylglycerophosphatase and protein-tyrosine phosphatase 1 (Ptpmt1, Q9D622); Glycerol-3-phosphate acyltransferase; Cardiolipin synthase

Genes in the diagram:
Gpam, Crls1

Metabolites:
CDP-DG(i-18:0/i-22:0); Coenzyme A; Cytidine monophosphate; Cytidine triphosphate; Dihydroxyacetone phosphate; Glycerol 3-phosphate; Hydrogen Ion; LysoPA(8:0/0:0); NAD; NADH; Octanoyl-CoA; PA(8:0/15:0); Pentadecanoyl-CoA; PG(16:0/16:0); Phosphate; Pyrophosphate; Water

Description:
Cardiolipin (CL) is an important component of the inner mitochondrial membrane where it constitutes about 20% of the total lipid composition. It is essential for the optimal function of numerous enzymes that are involved in mitochondrial energy metabolism (Wikipedia). Cardiolipin biosynthesis occurs mainly in the mitochondria, but there also exists an alternative synthesis route for CDP-diacylglycerol that takes place in the endoplasmic reticulum. This second route may supplement this pathway. All membrane-localized enzymes are coloured dark green in the image. First, dihydroxyacetone phosphate (or glycerone phosphate) from glycolysis is used by the cytosolic enzyme glycerol-3-phosphate dehydrogenase [NAD(+)] to synthesize sn-glycerol 3-phosphate. Second, the mitochondrial outer membrane enzyme glycerol-3-phosphate acyltransferase esterifies an acyl-group to the sn-1 position of sn-glycerol 3-phosphate to form 1-acyl-sn-glycerol 3-phosphate (lysophosphatidic acid or LPA). Third, the enzyme 1-acyl-sn-glycerol-3-phosphate acyltransferase converts LPA into phosphatidic acid (PA or 1,2-diacyl-sn-glycerol 3-phosphate) by esterifying an acyl-group to the sn-2 position of the glycerol backbone. PA is then transferred to the inner mitochondrial membrane to continue cardiolipin synthesis. Fourth, magnesium-dependent phosphatidate cytidylyltransferase catalyzes the conversion of PA into CDP-diacylglycerol. Fifth, CDP-diacylglycerol--glycerol-3-phosphate 3-phosphatidyltransferase synthesizes phosphatidylglycerophosphate (PGP). Sixth, phosphatidylglycerophosphatase and protein-tyrosine phosphatase dephosphorylates PGP to form phosphatidylglycerol (PG). Last, cardiolipin synthase catalyzes the synthesis of cardiolipin by transferring a phosphatidyl group from a second CDP-diacylglycerol to PG. It requires a divalent metal cation cofactor.

References:
PMID 3027100, PMID 3755721, PMID 3015943, PMID 1721057, PMID 16682971, PMID 16141072